Achromobacter xylosoxidans GCA_040438975.1 (cristalzucsd/Achromobacter_xylosoxidans): Exchange and demand reactions
Organism: Achromobacter xylosoxidans
356 reactions.

Boundary reactions, extracellular, both ways: Phosphate; CO2; Iron (Fe3+); H+; Manganese; Succinate; Fe2+; Zinc; Magnesium; Calcium; Nickel; Copper; Selenate; Co2+; H2O; Molybdate; Sulfate; Ammonium; Potassium; Sodium; Chloride; O2; Tungstate; Selenite.

Boundary reactions, extracellular, leaves the system: L-Methionine; L-Methionine Sulfoxide; N-Acetyl-D-glucosamine; Cellobiose; L-Carnitine; Hypoxanthine; L-Isoleucine; Choline; L-Lactate; L-Leucine; D-Gluconate; Nitrate; Ornithine; L-Glutamine; L-Proline; Glycerol; D-Mannose; Adenine; 4-Aminobutanoate; Acetate; 2-Oxoglutarate; L-Alanine; L-Arginine; L-Aspartate; Pyruvate; Thymidine; D-Ribose; L-Tyrosine; Cytidine; Deoxycytidine; Fumarate; D-Sorbitol; L-Glutamate; Guanine; Biotin; Putrescine; Spermidine; Thymine; Xanthosine; D-Glucose; Allantoin; Uracil; L-Valine; Xanthine; Deoxyguanosine; L-Arabinose; D-Fructose; D-Galactose; D-Xylose; Deoxyuridine; Formate; Glycine; Hydrogen; L-Lysine; L-Serine; Thiamin; L-Tryptophan; Deoxyinosine; FMN; Oxidized glutathione; Trimethylamine N-oxide; Acetaldehyde; Melibiose; Sucrose; Trehalose; Hexadecenoate (n-C16:1); D-Lactate; Tetradecenoate (n-C14:1); Hydrogen sulfide; Reduced glutathione; Meso-2,6-Diaminoheptanedioate; N-Acetylneuraminate; AMP; Dihydroxyacetone; L-Fucose; D-Methionine; L-tartrate; Taurine; Maltopentaose; D-Glyceraldehyde; D-Glucuronate; NMN; Urea; D-Fructose 6-phosphate; L-Rhamnose; Tetradecanoate (n-C14:0); Glycolate; D-Glucose 6-phosphate; 2-Dehydro-3-deoxy-D-gluconate; S-Methyl-L-methionine; D-Galactarate; L-Idonate; Indole; 3-hydroxycinnamic acid; Acetoacetate; N-Acetyl-D-mannosamine; D-Galacturonate; Adenosine; Inosine; Glycerol 3-phosphate; Butyrate (n-C4:0); Lactose; Octadecanoate (n-C18:0); Cob(I)alamin; Nicotinate; Deoxyadenosine; D-Serine; D-Glucosamine 6-phosphate; 1,5-Diaminopentane; Octadecenoate (n-C18:1); Cyanate; D-Galactonate; Glycine betaine; Sulfite; L-Ascorbate; Beta-Alanine; Agmatine; Myo-Inositol hexakisphosphate; Phosphonate; Hexanoate (n-C6:0); L-Lyxose; N-Acetylmuramate; Decanoate (n-C10:0); D-Allose; Octanoate (n-C8:0); Gamma-butyrobetaine; L-Xylulose; GDP; GTP; Trimethylamine; D-Fructuronate; Maltotriose; Cobinamide; Aerobactin; Coprogen; Methane; Adenosylcobalamin; Propionate (n-C3:0); Nitric oxide; Flavin adenine dinucleotide oxidized; Methanol; Fe(III)dicitrate; Fe(III)hydroxamate; Ferrichrome; Fe-enterobactin; Generic ferrioxamine-Fe-III; 3 AMP; Guanosine 3 phosphate; 3 UMP; (R)-Glycerate.

Boundary reactions, extracellular, leaves the system: (enterobacterial common antigen)x4 core oligosaccharide lipid A; D-Malate; Mercury charged 2; Protoheme; Methanesulfonate; 2',3'-Cyclic AMP; 2',3'-Cyclic GMP; 2',3'-Cyclic UMP; Sulfoacetate; Butanesulfonate; Ethanesulfonate; Tyramine; IMP; Fe(III)hydoxamate, unloaded; 2,3-diaminopropionate; Cadmium; Enterochelin; Ferrichrome minus Fe(III); Cys Gly; N,N'-diacetylchitobiose; GMP; Hydrogen peroxide; UMP; Pyridoxamine; Fructoselysine; Phosphoethanolamine KDO(2)-lipid (A); Hepta-acylated core oligosaccharide lipid A (E. coli); Ethanolamine; Hexadecanoate (n-C16:0); D-Glucarate; D-Alanine; D-Mannitol; Maltose; (R)-Pantothenate; L-Asparagine; Citrate; L-Malate; D-Glucosamine; Myo-Inositol; L-Phenylalanine; L-Threonine; Uridine; Dodecanoate (n-C12:0); Alpha-D-Ribose 5-phosphate; Glycerol 2-phosphate; Hepta-acylated KDO(2)-lipid (A); CMP; Maltohexaose; Cytosine; Ethanol; Sn-Glycero-3-phosphoethanolamine; Phenylacetaldehyde; L-Histidine; Dimethyl sulfoxide; (S)-Propane-1,2-diol; Phenylpropanoate; N-Acetyl-D-glucosamine 1-phosphate; Galactitol; D-Glucuronate 1-phosphate; L-Threonine O-3-phosphate; Formaldehyde; Pyridoxine; N-Acetyl-D-galactosamine; Sulfur dioxide; Dimethyl sulfide; N-Acetyl-D-galactosamine 1-phosphate; Hydrogen cyanide; Phosphotyrosine; UDP-N-acetyl-D-glucosamine; UDP-N-acetyl-D-galactosamine; UDPglucose; UDPgalactose; UDP-D-glucuronate; 1,4-alpha-D-glucan; O-Phospho-L-serine; Xanthosine 5'-phosphate; DAMP; DIMP C10H12N4O7P; Isethionic acid; Arsenite; Thiocyanate; Ferric 2,3-dihydroxybenzoylserine; Ferroxamine minus Fe(3); Sn-Glycero-3-phosphocholine; Glycerophosphoglycerol; Sn-Glycero-3-phospho-1-inositol; Glycerophosphoserine; Phenethylamine; 3,4-Dihydroxyphenylacetaldehyde; L-Cysteine; Guanosine; Orotate; 2(alpha-D-Mannosyl)-D-glycerate; L-methionine-R-sulfoxide; DGMP; 4-Hydroxyphenylacetaldehyde; 3-(3-hydroxy-phenyl)propionate; D-Mannose 6-phosphate; Thiosulfate; Nitrous oxide; Maltotetraose; D-Alanyl-D-alanine; DTMP; Lipoate; Pyridoxal; D-Glucose 1-phosphate; L-Prolinylglycine; Beta D-Galactose; DUMP; (R)-Propane-1,2-diol; Superoxide anion; Alpha-D-Galactose 1-phosphate; DCMP; 2',3'-Cyclic CMP; 3 CMP; Urate; Shikimate; Coprogen unloaded (no Fe(III)); Silver; D-Cysteine; O-Acetyl-L-serine; Cu+; Aerobactin minus Fe3; Dopamine; D-tartrate; L-Galactonate; L-Homoserine; D-Carnitine; L-alanine-D-glutamate-meso-2,6-diaminoheptanedioate-D-alanine; 5-Dehydro-D-gluconate; L-alanine-D-glutamate-meso-2,6-diaminoheptanedioate; Psicoselysine; N-Acetyl-D-glucosamine(anhydrous)N-Acetylmuramic acid; Propanal; L-alanine-D-glutamate; 5-Methylthio-D-ribose; L-alanine-L-glutamate; Tetracycline; Minocycline; Arbutin; D-Xylonate; (2R,4S)-2-methyl-2,3,3,4-tetrahydroxytetrahydrofuran; Doxorubicin; 2,3-Dihydroxypropane-1-sulfonate; Cesium ion; Fusidic acid; Methylphosphonic acid; Chloramphenicol; Novobiocin; 2 Deoxy D glucose.

Boundary reactions, extracellular, leaves the system: Sulphoquinovose; 4-aminobenzoyl-glutamate; Rifampin; 1-O-methyl-Beta-D-glucuronate; Quinate; 3-Hydroxypropanoate; 2-Oxobutanoate; Glyoxylate; Glycogen; Gamma-glutamyl-gamma aminobutyric acid; 4-Hydroxybenzoate; Oxalate; N-Acetyl-L-glutamate; D-Glutamate; L-Citrulline; Hydroxylamine; Gly asp L; Gly glu L; L alanylglycine; Gly pro L; Ala L asp L; Ala Gln; Ala L glu L; Ala His; Ala Leu; Ala L Thr L; Gly asn L; Gly Gln; Gly Met; Met L ala L.

Boundary reactions, cytoplasm, leaves the system: Uracil.

Boundary reactions, extracellular, closed by default: Nitrite.